Tetrahydrobiopterin metabolism in Salmonella enterica subsp enterica serovar Agona str 08 A 05
Subsystem of AGORA2 Salmonella enterica subsp enterica serovar Agona str 08 A 05, a genome-scale metabolic model of Salmonella enterica subsp enterica serovar Agona str 08 A 05, version 2.01. It holds 3 reactions and 2 genes.

reaction | equation | compartment | EC | gene rule | PMID
DHPR: 6, 7-Dihydropteridine Reductase | 6,7-dihydrobiopterin + proton + Nicotinamide adenine dinucleotide - reduced -> Nicotinamide adenine dinucleotide + 5,6,7,8-tetrahydrobiopterin | cytosol | 1.5.1.34 | SA08_RS09595 | -
GTPCI: GTP Cyclohydrolase I | GTP + Water -> 7,8-dihydroneopterin 3-triphosphate(4-) + Formate + proton | cytosol | 3.5.4.16 | 1265637.3.3334_1.peg | -
r0398: NADPH:6, 7-Dihydropteridine Oxidoreductase Ec:1.5.1.34 | 6,7-dihydrobiopterin + proton + Nicotinamide adenine dinucleotide phosphate - reduced -> Nicotinamide adenine dinucleotide phosphate + 5,6,7,8-tetrahydrobiopterin | cytosol | - | SA08_RS09595 | -

Genes: SA08_RS09595, 1265637.3.3334_1.peg